Cardiolipin Biosynthesis CL(10:0/12:0/19:0/25:0) (SMP0176625, PW178317)

Organism: Homo sapiens
Category: Metabolic

Summary:
Cardiolipin (CL) is an important component of the inner mitochondrial membrane where it constitutes about 20% of the total lipid composition. It is essential for the optimal function of numerous enzymes that are involved in mitochondrial energy metabolism (Wikipedia). Cardiolipin biosynthesis occurs mainly in the mitochondria, but there also exists an alternative synthesis route for CDP-diacylglycerol that takes place in the endoplasmic reticulum. This second route may supplement this pathway. All membrane-localized enzymes are coloured dark green in the image. First, dihydroxyacetone phosphate (or glycerone phosphate) from glycolysis is used by the cytosolic enzyme glycerol-3-phosphate dehydrogenase [NAD(+)] to synthesize sn-glycerol 3-phosphate. Second, the mitochondrial outer membrane enzyme glycerol-3-phosphate acyltransferase esterifies an acyl-group to the sn-1 position of sn-glycerol 3-phosphate to form 1-acyl-sn-glycerol 3-phosphate (lysophosphatidic acid or LPA). Third, the enzyme 1-acyl-sn-glycerol-3-phosphate acyltransferase converts LPA into phosphatidic acid (PA or 1,2-diacyl-sn-glycerol 3-phosphate) by esterifying an acyl-group to the sn-2 position of the glycerol backbone. PA is then transferred to the inner mitochondrial membrane to continue cardiolipin synthesis. Fourth, magnesium-dependent phosphatidate cytidylyltransferase catalyzes the conversion of PA into CDP-diacylglycerol. Fifth, CDP-diacylglycerol--glycerol-3-phosphate 3-phosphatidyltransferase synthesizes phosphatidylglycerophosphate (PGP). Sixth, phosphatidylglycerophosphatase and protein-tyrosine phosphatase dephosphorylates PGP to form phosphatidylglycerol (PG). Last, cardiolipin synthase catalyzes the synthesis of cardiolipin by transferring a phosphatidyl group from a second CDP-diacylglycerol to PG. It requires a divalent metal cation cofactor.

References:
PMID 16678169, PMID 21173190, PMID 22409430, PMID 16460752, PMID 24549054, PMID 7772607, PMID 14702039, PMID 17974005